176279.9 (emmamglass/PATHGENN): Phenylalanine metabolism
Organism: Staphylococcus epidermidis RP62A
14 reactions and 20 genes.
The model file names no subsystems; reactions are grouped by the subsystem or pathway that their identifiers have in BiGG, VMH, KEGG or MetaCyc, so a group may be only a fragment of its pathway.
Identifiers like vei:Veis_0353 are KEGG genes, often of other species, which seem to stand in for this genome's matching genes.

- 2-Phenylacetamide + H2O + H+ <-> PACT + NH3 in the cytosol. 2-phenylacetamide amidohydrolase (EC 3.5.1.4), encoded by vei:Veis_0353 or lagg:B0E33_10030.
- ATP + CoA + PACT -> Phenylacetyl-CoA + PPi + AMP + 2 H+ in the cytosol. Phenylacetate-Coa Ligase (EC 6.2.1.30), encoded by dwd:DSCW_47150 or dba:Dbac_1405.
- 2 Chinone + H2O + Phenylacetyl-CoA <-> Phenylglyoxylyl-CoA + 2 Quinol in the cytosol. phenylacetyl-CoA:quinone oxidoreductase (EC 1.17.5.1), encoded by aza:AZKH_2905.
- H2O + Phenylglyoxylyl-CoA -> Benzoylformate + CoA + H+ in the cytosol. phenylglyoxylyl-CoA hydrolase (EC 3.1.2.25), encoded by aza:AZKH_2905.
- H2O + Phenylacetyl-CoA -> 2-phenylacetate + CoA + H+ in the cytosol. R09840 (EC 3.1.2.-), encoded by yre:HEC60_05180.
- Hippurate + H2O <-> Glycine + Benzoate in the cytosol. N-Benzoylglycine amidohydrolase (EC 3.5.1.32), encoded by bapi:BBC0122_000750 or cjj:CJJ81176_1004 or bapi:BBC0122_000760 or ngg:RG540_CH38170.
- Caffeoyl-CoA + S-Adenosyl-L-methionine <-> Feruloyl-CoA + S-Adenosyl-homocysteine + H+ in the cytosol. Caffeoyl-CoA O-methyltransferase (EC 2.1.1.104), encoded by bce:BC4378.
- Oxopent-4-enoate + H2O <-> 4-Hydroxy-2-oxovalerate in the cytosol. 2-oxopent-4-enoate hydratase (EC 4.2.1.80), encoded by sep:SE2356 or ebw:BWG_0239.
- (E)-Cinnamate + NADH + O2 + H+ -> cis-3-(3-Carboxyethenyl)-3,5-cyclohexadiene-1,2-diol + NAD in the cytosol. trans-Cinnamate,NADH:oxygen oxidoreductase (2,3-hydroxylating) (EC 1.14.12.19), encoded by asul:DFR86_00625.
- Phenylpropanoate + NADH + O2 + H+ -> cis-3-(3-carboxyethyl)-3,5-cyclohexadiene-1,2-diol + NAD in the cytosol. 3-phenylpropanoate,NADH:oxygen oxidoreductase (2,3-hydroxylating) (EC 1.14.12.19), encoded by asul:DFR86_00625.
- NAD + CoA + Acetaldehyde <-> NADH + Acetyl-CoA + H+ in the cytosol. Acetaldehyde Dehydrogenase (Acetylating) (EC 1.2.1.10), encoded by ser:SERP0389.
- (3S)-3-Hydroxyadipyl-CoA <-> 5-Carboxy-2-pentenoyl-CoA + H2O in the cytosol. 2,3-Dehydroadipyl-Coa Hydratase (EC 4.2.1.17), encoded by dex:HWD60_13890.
- Phenylpyruvate + L-Glutamate <-> L-Phenylalanine + 2-Oxoglutarate in the cytosol. Phenylalanine Transaminase (EC 2.6.1.1, 2.6.1.5, 2.6.1.57), encoded by got:AXE85_04365 or mdv:C5Q96_00430 or ser:SERP0387.
- D-Phenylalanine + 2-Oxoglutarate <-> Phenylpyruvate + D-Glutamate in the cytosol. D-Phenylalanine:2-oxoglutarate aminotransferase (EC 2.6.1.21), encoded by ser:SERP1309.

Genes: vei:Veis_0353, lagg:B0E33_10030, bapi:BBC0122_000750, cjj:CJJ81176_1004, bapi:BBC0122_000760, ngg:RG540_CH38170, got:AXE85_04365, mdv:C5Q96_00430, ser:SERP0387, bce:BC4378, dwd:DSCW_47150, dba:Dbac_1405, aza:AZKH_2905, sep:SE2356, ebw:BWG_0239, asul:DFR86_00625, ser:SERP0389, ser:SERP1309, dex:HWD60_13890, yre:HEC60_05180